Path2Models BMID000000140462: genome-scale metabolic model of Mycoplasma haemocanis (strain Illinois)
Generated automatically from KEGG and MetaCyc with the SuBliMinaL Toolbox for the Path2Models project (PMID 24180668). The file also holds 258 placeholder transport steps without genes, one for each metabolite, which are not listed.

The model has 131 reactions, 459 metabolites and 71 genes. Metabolites by compartment: intracellular 214, extracellular 212, biomass 33.
The model assigns no subsystems; reactions are grouped by the KEGG pathway of their KEGG reaction, so a group may be only a fragment of its pathway. Arrows are two-way because the pipeline did not curate directions.

Subsystems (reactions, genes):
- Purine metabolism: 31, 19
- Aminoacyl-tRNA biosynthesis: 22, 22
- Pyrimidine metabolism: 19, 19
- Glycolysis / Gluconeogenesis: 18, 12
- Methane metabolism: 9, 6
- Carbon fixation in photosynthetic organisms: 7, 5
- Pentose phosphate pathway: 7, 4
- Fructose and mannose metabolism: 7, 4
- Pyruvate metabolism: 6, 2
- Nicotinate and nicotinamide metabolism: 6, 4
- Selenocompound metabolism: 5, 3
- Glycine, serine and threonine metabolism: 4, 2
- Amino sugar and nucleotide sugar metabolism: 4, 4
- Glycerophospholipid metabolism: 4, 3
- Galactose metabolism: 4, 1
- Starch and sucrose metabolism: 3, 3
- One carbon pool by folate: 3, 1
- Glyoxylate and dicarboxylate metabolism: 2, 1
- Cysteine and methionine metabolism: 2, 2
- Glutathione metabolism: 2, 1
- Glycerolipid metabolism: 2, 1
- Inositol phosphate metabolism: 1, 1
- Alanine, aspartate and glutamate metabolism: 1, 1
- Cyanoamino acid metabolism: 1, 1
- Porphyrin and chlorophyll metabolism: 1, 1
- Carbon fixation pathways in prokaryotes: 1, 1
- Reactions with no subsystem: 1, 0

Biomass reaction BIOMASS_REACTION: glycine + L-tyrosine zwitterion + L-aspartate(1-) + L-lysinium(1+) + L-threonine zwitterion + L-isoleucine zwitterion + L-leucine zwitterion + L-valine zwitterion + L-argininium(1+) + L-asparagine zwitterion + glutamate(1-) + L-glutamine zwitterion + L-proline + L-histidine zwitterion + L-alanine zwitterion + L-serine + L-cysteine zwitterion + L-methionine zwitterion + L-phenylalanine + L-tryptophan zwitterion + AMP + GMP(3-) + CMP + UMP(2-) + dAMP + dGMP(2-) + dCMP(2-) + dTMP + glycogen + ATP => ADP + phosphate + biomass